L-isoleucine biosynthesis I (from threonine) in an organism or community that the file does not name
Subsystem of L_lactis_NZ9000 (DriesClose/Validation-PaRMMoSaHN), a genome-scale metabolic model of an organism or community that the file does not name. It holds 23 reactions and 12 genes.

- L-Serine => Pyruvate + NH3 in the cytosol. L-serine ammonia-lyase (EC 4.3.1.19, 4.2.1.16), encoded by KDHFCO_09000 and KDHFCO_09005. KEGG R00220, R00223; MetaNetX MNXR104339.
- H+ + 2 Pyruvate => CO2 + ALCTT in the cytosol. pyruvate:pyruvate acetaldehydetransferase (decarboxylating) (EC 2.2.1.6, 4.1.3.18), encoded by KDHFCO_06685 and (KDHFCO_06690 or KDHFCO_06850 or KDHFCO_12040). KEGG R00006; MetaNetX MNXR106335.
- ALCTT + TPP <=> Pyruvate + 2-Hydroxyethyl-ThPP in the cytosol. 2-Acetolactate pyruvate-lyase (carboxylating) (EC 2.2.1.6, 4.1.3.18), encoded by KDHFCO_06685 and (KDHFCO_06690 or KDHFCO_06850 or KDHFCO_12040). KEGG R03050; MetaNetX MNXR107912.
- H+ + Pyruvate + TPP => CO2 + 2-Hydroxyethyl-ThPP in the cytosol. pyruvate:thiamin diphosphate acetaldehydetransferase (decarboxylating) (EC 2.2.1.6, 4.1.3.18), encoded by KDHFCO_00395 and (KDHFCO_00400 or KDHFCO_06685) and (KDHFCO_06690 or KDHFCO_06850 or KDHFCO_12040). KEGG R00014; MetaNetX MNXR102428.
- 2-Hydroxyethyl-ThPP + 2-Oxobutyrate <=> TPP + 2-Aceto-2-hydroxybutanoate in the cytosol. (S)-2-Aceto-2-hydroxybutanoate pyruvate-lyase (carboxylating) (EC 2.2.1.6, 4.1.3.18), encoded by KDHFCO_06685 and (KDHFCO_06690 or KDHFCO_06850 or KDHFCO_12040).
- TPP + (2S)-2-hydroxy-2-methyl-3-oxobutanoate <=> Pyruvate + 2-Hydroxyethyl-ThPP in the cytosol. (S)-2-Acetolactate pyruvate-lyase (carboxylating) (EC 2.2.1.6, 4.1.3.18), encoded by KDHFCO_06685 and (KDHFCO_06690 or KDHFCO_06850 or KDHFCO_12040).
- H+ + Pyruvate + 2-Oxobutyrate => CO2 + 2-Aceto-2-hydroxybutanoate in the cytosol. pyruvate:2-oxobutanoate acetaldehydetransferase (decarboxylating) (EC 2.2.1.6, 4.1.3.18), encoded by KDHFCO_06685 and (KDHFCO_06690 or KDHFCO_06850 or KDHFCO_12040).
- 2-Aceto-2-hydroxybutanoate <=> (R)-3-Hydroxy-3-methyl-2-oxopentanoate in the cytosol. (S)-2-Aceto-2-hydroxybutanoate:NADP+ oxidoreductase (isomerizing) (EC 1.1.1.86, 1.1.1.89), encoded by KDHFCO_06680.
- NADP + 2,3-Dihydroxy-3-methylvalerate <=> H+ + NADPH + (R)-3-Hydroxy-3-methyl-2-oxopentanoate in the cytosol. (R)-2,3-Dihydroxy-3-methylpentanoate:NADP+ oxidoreductase (isomerizing) (EC 1.1.1.86, 1.1.1.89), encoded by KDHFCO_06680.
- H+ + NADPH + 2-Aceto-2-hydroxybutanoate <=> NADP + 2,3-Dihydroxy-3-methylvalerate in the cytosol. ketol-acid reductoisomerase (2-Acetolactate) (EC 1.1.1.86, 1.1.1.89), encoded by KDHFCO_06680.
- 2,3-Dihydroxy-3-methylvalerate => H2O + 3MOP in the cytosol. (R)-2,3-Dihydroxy-3-methylpentanoate hydro-lyase (EC 4.2.1.9), encoded by KDHFCO_06695.
- 2-Oxoglutarate + L-Isoleucine <=> L-Glutamate + 3MOP in the cytosol. L-Isoleucine:2-oxoglutarate aminotransferase (EC 2.6.1.42), encoded by KDHFCO_06155. KEGG R02199; MetaNetX MNXR96228.
- 2-Oxoglutarate + L-Leucine <=> L-Glutamate + 4MOP in the cytosol. L-Leucine:2-oxoglutarate aminotransferase (EC 2.6.1.42), encoded by KDHFCO_06155. KEGG R01090; MetaNetX MNXR96229.
- 2-Oxoglutarate + L-Valine <=> L-Glutamate + 3-Methyl-2-oxobutanoate in the cytosol. L-Valine:2-oxoglutarate aminotransferase (EC 2.6.1.42), encoded by KDHFCO_06155. KEGG R01214; MetaNetX MNXR96230.
- 2,3-Dihydroxy-3-methylvalerate => H2O + (R)-2-Oxo-3-methylpentanoate in the cytosol. dihydroxy-acid dehydratase (2,3-dihydroxy-3-methylpentanoate) (EC 4.2.1.9), encoded by KDHFCO_06695.
- H+ + 2 Pyruvate => CO2 + (2S)-2-hydroxy-2-methyl-3-oxobutanoate in the cytosol. pyruvate:pyruvate acetaldehydetransferase (decarboxylating) (EC 2.2.1.6, 4.1.3.18), encoded by KDHFCO_06685 and (KDHFCO_06690 or KDHFCO_06850 or KDHFCO_12040).
- NADP + (2R)-2,3-dihydroxy-3-methylbutanoate <=> H+ + NADPH + (2S)-2-hydroxy-2-methyl-3-oxobutanoate in the cytosol. (R)-2,3-Dihydroxy-3-methylbutanoate:NADP+ oxidoreductase (isomerizing) (EC 1.1.1.86, 1.1.1.89), encoded by KDHFCO_06680.
- (2S)-2-hydroxy-2-methyl-3-oxobutanoate <=> 2-Oxo-3-hydroxyisovalerate in the cytosol. (S)-2-Acetolactate methylmutase (EC 1.1.1.86, 1.1.1.89), encoded by KDHFCO_06680.
- NADP + 2,3-Dihydroxy-isovalerate <=> H+ + NADPH + 2-Oxo-3-hydroxyisovalerate in the cytosol. (R)-2,3-Dihydroxy-3-methylbutanoate:NADP+ oxidoreductase (isomerizing) (EC 1.1.1.86, 1.1.1.89), encoded by KDHFCO_06680.
- H+ + ALCTT + NADPH => NADP + 2,3-Dihydroxy-isovalerate in the cytosol. 2,3-Dihydroxy-3-methylbutanoate:NADP+ oxidoreductase (isomerizing) (EC 1.1.1.86, 1.1.1.89), encoded by KDHFCO_06680. KEGG R03051; MetaNetX MNXR107913.
- 2,3-Dihydroxy-isovalerate => H2O + 3-Methyl-2-oxobutanoate in the cytosol. 2,3-Dihydroxy-3-methylbutanoate hydro-lyase (EC 4.2.1.9), encoded by KDHFCO_06695. KEGG R01209; MetaNetX MNXR106867.
- L-Threonine => NH3 + 2-Oxobutyrate in the cytosol. L-threonine ammonia-lyase (2-oxobutanoate-forming) (EC 4.3.1.19, 4.2.1.16), encoded by KDHFCO_06675. KEGG R00996; MetaNetX MNXR104714.
- (2R)-2,3-dihydroxy-3-methylbutanoate => H2O + 3-Methyl-2-oxobutanoate in the cytosol. (R)-2,3-Dihydroxy-3-methylbutanoate hydro-lyase (EC 4.2.1.9), encoded by KDHFCO_06695.

Genes: KDHFCO_06685, KDHFCO_06690, KDHFCO_06850, KDHFCO_12040, KDHFCO_00395, KDHFCO_00400, KDHFCO_09000, KDHFCO_09005, KDHFCO_06675, KDHFCO_06155, KDHFCO_06695, KDHFCO_06680